BiGGr 562_46200: Citric Acid Cycle
Organism: Escherichia coli (genome 562.46200)
12 reactions and 21 genes.
The model file names no subsystems; reactions are grouped by the subsystem or pathway that their identifiers have in BiGG, VMH, KEGG or MetaCyc, so a group may be only a fragment of its pathway.

- 2-demethylmenaquinol-8 + fumarate(2-) => 2-demethylmenaquinone-8 + succinate(2-) in the cytosol. fumarate reductase (EC 1.3.99.1), encoded by AFEMPKIA_03969 and AFEMPKIA_03970 and AFEMPKIA_03968 and AFEMPKIA_03967.
- ATP(4-) + coenzyme A(4-) + succinate(2-) <=> ADP(3-) + phosphate + succinyl-CoA(5-) in the cytosol. succinyl-CoA synthetase (ADP-forming) (EC 6.2.1.5), encoded by AFEMPKIA_02980 and AFEMPKIA_02981. Rhea 17661.
- fumarate(2-) + H2O <=> (S)-malate(2-) in the cytosol. fumarase (EC 4.2.1.2), encoded by AFEMPKIA_02166 or AFEMPKIA_04020 or AFEMPKIA_02167. Rhea 12460.
- (S)-malate(2-) + menaquinone-8 => menaquinol-8 + oxaloacetate(2-) in the cytosol. Malate dehydrogenase (menaquinone 8 as acceptor), encoded by AFEMPKIA_01570. Rhea 29087.
- fumarate(2-) + menaquinol-8 => menaquinone-8 + succinate(2-) in the cytosol. fumarate reductase, encoded by AFEMPKIA_03969 and AFEMPKIA_03970 and AFEMPKIA_03968 and AFEMPKIA_03967. Rhea 29215.
- acetyl-CoA(4-) + H2O + oxaloacetate(2-) => citrate(3-) + coenzyme A(4-) + hydron in the cytosol. citrate synthase (EC 2.3.3.1, 2.3.3.16, 2.3.3.3), encoded by AFEMPKIA_02989. Rhea 16845.
- citrate(3-) => acetate + oxaloacetate(2-) in the cytosol. Citrate lyase (EC 4.1.3.6), encoded by AFEMPKIA_03102 and AFEMPKIA_03099 and AFEMPKIA_03100 and AFEMPKIA_03101. Rhea 10760.
- 2-oxoglutarate(2-) + coenzyme A(4-) + NAD(1-) => CO2 + NADH(2-) + succinyl-CoA(5-) in the cytosol. 2-Oxogluterate dehydrogenase (EC 1.2.1.52, 1.2.4.2, 1.8.1.4), encoded by AFEMPKIA_02982 and AFEMPKIA_03635 and AFEMPKIA_02983. Rhea 27786.
- (S)-malate(2-) + ubiquinone-8 => oxaloacetate(2-) + ubiquinol-8 in the cytosol. Malate dehydrogenase (ubiquinone 8 as acceptor), encoded by AFEMPKIA_01570. Rhea 29083.
- (S)-malate(2-) + dioxygen => hydrogen peroxide + oxaloacetate(2-) in the cytosol. malate oxidase (EC 1.1.5.4), no gene assigned.
- cis-aconitate(3-) + H2O <=> isocitrate(3-) in the cytosol. aconitase (half-reaction B, Isocitrate hydro-lyase) (EC 4.2.1.3), encoded by AFEMPKIA_03633 or AFEMPKIA_02456.
- isocitrate(3-) + NADP(3-) <=> 2-oxoglutarate(2-) + CO2 + NADPH(4-) in the cytosol. isocitrate dehydrogenase (NADP) (EC 1.1.1.42), encoded by AFEMPKIA_02580.